Pentose phosphate pathway in Lacticaseibacillus paracasei
Subsystem of Lactobacillus paracasei strain B2 (Tjmoutinho/Lactobacillus), a genome-scale metabolic model of Lacticaseibacillus paracasei. It holds 18 reactions and 25 genes.
The model file names no subsystems; reactions are grouped by the subsystem or pathway that their identifiers have in BiGG, VMH, KEGG or MetaCyc, so a group may be only a fragment of its pathway.

1. beta-D-Glucose:NAD+ 1-oxoreductase (rxn01108_c), EC 1.1.1.118, 1.1.1.47
   NAD + beta-D-Glucose <=> NADH + H+ + Gluconolactone  (cytosol)
   Genes: 1597_._135_._peg_._1809 or 1597_._135_._peg_._1809

2. beta-D-Glucose:NADP+ 1-oxoreductase (rxn01109_c), EC 1.1.1.119, 1.1.1.47
   NADP + beta-D-Glucose <=> NADPH + H+ + Gluconolactone  (cytosol)
   Genes: 1597_._135_._peg_._1809 or 1597_._135_._peg_._1809

3. ATP:D-ribose 5-phosphotransferase (rxn00772_c), EC 2.7.1.15
   ATP + D-Ribose <=> ADP + H+ + ribose-5-phosphate  (cytosol)
   Genes: 1597_._135_._peg_._1114

4. ATP:D-ribose-5-phosphate diphosphotransferase (rxn00770_c), EC 2.7.6.1
   ATP + ribose-5-phosphate <=> AMP + H+ + PRPP  (cytosol)
   Genes: 1597_._135_._peg_._3244 or 1597_._135_._peg_._457

5. D-Ribose 1,5-phosphomutase (rxn00778_c), EC 5.4.2.2, 5.4.2.7
   Ribose 1-phosphate <=> ribose-5-phosphate  (cytosol)
   Genes: 1597_._135_._peg_._2004 or 1597_._135_._peg_._1255

6. ATP:2-dehydro-3-deoxy-D-gluconate 6-phosphotransferase (rxn01123_c), EC 2.7.1.178, 2.7.1.45
   ATP + 2-keto-3-deoxygluconate <=> ADP + H+ + 2-Keto-3-deoxy-6-phosphogluconate  (cytosol)
   Genes: 1597_._135_._peg_._1104 or 1597_._135_._peg_._768

7. 2-dehydro-3-deoxy-D-gluconate-6-phosphate D-glyceraldehyde-3-phosphate-lyase (rxn03884_c), EC 4.1.2.-, 4.1.2.14
   2-Keto-3-deoxy-6-phosphogluconate <=> Pyruvate + Glyceraldehyde3-phosphate  (cytosol)
   Genes: (1597_._135_._peg_._1413 or 1597_._135_._peg_._2116 or 1597_._135_._peg_._2117 or 1597_._135_._peg_._548) and (1597_._135_._peg_._1413 or 1597_._135_._peg_._548)

8. sedoheptulose-7-phosphate:D-glyceraldehyde-3-phosphate glyceronetransferase (rxn01333_c), EC 2.2.1.2
   Glyceraldehyde3-phosphate + Sedoheptulose7-phosphate <=> D-fructose-6-phosphate + D-Erythrose4-phosphate  (cytosol)
   Genes: 1597_._135_._peg_._1425

9. 2-deoxy-D-ribose-5-phosphate acetaldehyde-lyase (D-glyceraldehyde-3-phosphate-forming) (rxn00784_c), EC 4.1.2.4
   deoxyribose-5-phosphate <=> Acetaldehyde + Glyceraldehyde3-phosphate  (cytosol)
   Genes: 1597_._135_._peg_._2005 or 1597_._135_._peg_._497

10. ATP:(R)-glycerate 2-phosphotransferase (rxn08647_c), EC 2.7.1.-, 2.7.1.165, 2.7.1.31
   ATP + Glycerate <=> ADP + H+ + 2-Phospho-D-glycerate  (cytosol)
   Genes: 1597_._135_._peg_._924

11. 2-Deoxy-D-ribose 1-phosphate 1,5-phosphomutase (rxn01986_c), EC 5.4.2.7
   deoxyribose-1-phosphate <=> deoxyribose-5-phosphate  (cytosol)
   Genes: 1597_._135_._peg_._2004

12. Deoxyribokinase (rxn01987_c), EC 2.7.1.15
   ADP + H+ + deoxyribose-5-phosphate <=> ATP + Thyminose  (cytosol)
   Genes: 1597_._135_._peg_._1114

13. ATP:D-Gluconate 6-phosphotransferase (rxn01275_c), EC 2.7.1.12
   ATP + GLCN <=> ADP + H+ + 6-Phospho-D-gluconate  (cytosol)
   Genes: 1597_._135_._peg_._3035 or 1597_._135_._peg_._3035

14. 6-Phospho-D-gluconate:NADP+ 2-oxidoreductase (decarboxylating) (rxn01115_c), EC 1.1.1.351, 1.1.1.44
   NADP + 6-Phospho-D-gluconate => NADPH + CO2 + D-Ribulose5-phosphate  (cytosol)
   Genes: 1597_._135_._peg_._221 or 1597_._135_._peg_._2725 or 1597_._135_._peg_._3034

15. D-Ribulose-5-phosphate 3-epimerase (rxn01116_c), EC 5.1.3.1
   D-Ribulose5-phosphate <=> D-Xylulose5-phosphate  (cytosol)
   Genes: 1597_._135_._peg_._284 or 1597_._135_._peg_._1482

16. D-Xylulose 5-phosphate D-glyceraldehyde-3-phosphate-lyase (adding phosphate; acetyl-phosphate-forming) (rxn01187_c), EC 4.1.2.22, 4.1.2.9
   Phosphate + D-Xylulose5-phosphate => H2O + Glyceraldehyde3-phosphate + Acetylphosphate  (cytosol)
   Genes: 1597_._135_._peg_._2969

17. beta-D-Glucose-6-phosphate:NADP+ 1-oxoreductase (rxn01975_c), EC 1.1.1.49
   NADP + beta-D-Glucose 6-phosphate <=> NADPH + H+ + 6-phospho-D-glucono-1-5-lactone  (cytosol)
   Genes: 1597_._135_._peg_._956

18. 6-Phospho-D-glucono-1,5-lactone lactonohydrolase (rxn01476_c), EC 3.1.1.31
   H2O + 6-phospho-D-glucono-1-5-lactone => H+ + 6-Phospho-D-gluconate  (cytosol)
   Genes: 1597_._135_._peg_._1173

Genes: 1597_._135_._peg_._1809, 1597_._135_._peg_._1413, 1597_._135_._peg_._2116, 1597_._135_._peg_._2117, 1597_._135_._peg_._548, 1597_._135_._peg_._1114, 1597_._135_._peg_._1104, 1597_._135_._peg_._768, 1597_._135_._peg_._284, 1597_._135_._peg_._1482, 1597_._135_._peg_._924, 1597_._135_._peg_._1173, 1597_._135_._peg_._1425, 1597_._135_._peg_._2004, 1597_._135_._peg_._2005, 1597_._135_._peg_._497, 1597_._135_._peg_._3244, 1597_._135_._peg_._457, 1597_._135_._peg_._221, 1597_._135_._peg_._2725, 1597_._135_._peg_._3034, 1597_._135_._peg_._2969, 1597_._135_._peg_._3035, 1597_._135_._peg_._956, 1597_._135_._peg_._1255